One subsystem of I3M07 (sirno/misosoup), a genome-scale metabolic model of an organism or community that the file does not name: 3 reactions and 4 genes.
The model file names no subsystems; reactions are grouped by the subsystem or pathway that their identifiers have in BiGG, VMH, KEGG or MetaCyc, so a group may be only a fragment of its pathway.

- H+ [periplasm] + 3 Hydroxyphenylacetic acid [periplasm] -> H+ [cytosol] + 3 Hydroxyphenylacetic acid [cytosol]. HPA permease, encoded by SEED_fig_6666666_304750_peg_3007.
- H+ + NADH + O2 + 3 Hydroxyphenylacetic acid -> H2O + NAD+ + 3-4-Dihydroxyphenylacetate in the cytosol. HPA monooxygenase (EC 1.14.14.9), encoded by SEED_fig_6666666_304750_peg_3155.
- Phenylacetic acid [extracellular space] <-> Phenylacetic acid [periplasm]. Phenylacetic acid transport via outer membrane porin, encoded by SEED_fig_6666666_304750_peg_69 or SEED_fig_6666666_304750_peg_831.

Subsystem: Aromatic Acid Breakdown